Prevotella melaninogenica ATCC 25845 (cgj-tang/MAMBO_MCMC_run): Glycerophospholipid metabolism
Organism: Prevotella melaninogenica ATCC 25845
88 reactions and 10 genes.
The model file names no subsystems; reactions are grouped by the subsystem or pathway that their identifiers have in BiGG, VMH, KEGG or MetaCyc, so a group may be only a fragment of its pathway.

1. 1-tetradecanoyl-sn-glycerol 3-phosphate O-acyltransferase (n-C12:0), EC 2.3.1.51
   1-acyl-sn-glycerol 3-phosphate(2-) + Dodecanoyl-ACP (n-C12:0ACP) => acyl carrier protein + 1,2-didodecanoyl-sn-glycerol 3-phosphate  (cytosol)
   Genes: g.2241.peg.2104

2. 2-methylbutanoyl-CoA[acyl-carrier-protein] transferase, EC 2.3.1.180
   2-methylbutanoyl-CoA(4-) + acyl carrier protein <=> 2-methylbutanoyl-ACP,2-methylbutyryl-ACP + Coenzyme A  (cytosol)
   Genes: g.2241.peg.405

3. 14-methyl-hexa-decanoyl-ACP[acyl-carrier-protein] transferase, EC 2.3.1.180
   14-methyl-hexa-decanoyl-ACP + Coenzyme A <=> acyl carrier protein + fa12coa,Anteiso-C17:0 CoA Anteisoheptadecanoyl-CoA  (cytosol)
   Genes: g.2241.peg.405

4. 12-methyl-tetra-decanoyl-ACP[acyl-carrier-protein] transferase, EC 2.3.1.180
   12-methyl-tetra-decanoyl-ACP + Coenzyme A <=> acyl carrier protein + fa4coa,Anteiso-C15:0 CoA Anteisopentadecanoyl-CoA  (cytosol)
   Genes: g.2241.peg.405

5. 2-methylpropionyl-CoA[acyl-carrier-protein] transferase, EC 2.3.1.180
   acyl carrier protein + isobutyryl-CoA(4-) <=> 2-methylpropionyl-ACP,isobutyryl-ACP + Coenzyme A  (cytosol)
   Genes: g.2241.peg.405

6. 14-methyl-pentadecanoyl-ACP[acyl-carrier-protein] transferase, EC 2.3.1.180
   14-methyl-pentadecanoyl-ACP + Coenzyme A <=> acyl carrier protein + fa6coa,Iso-C16:0 CoA Isohexadecanoyl-CoA  (cytosol)
   Genes: g.2241.peg.405

7. 15-methyl-hexa-decanoyl-ACP[acyl-carrier-protein] transferase, EC 2.3.1.180
   15-methyl-hexa-decanoyl-ACP + Coenzyme A <=> acyl carrier protein + fa11coa, Iso-C17:0 CoA Isoheptadecanoyl-CoA  (cytosol)
   Genes: g.2241.peg.405

8. 13-methyl-tetra-decanoyl-ACP[acyl-carrier-protein] transferase, EC 2.3.1.180
   13-methyl-tetra-decanoyl-ACP + Coenzyme A <=> acyl carrier protein + fa3coa,Iso-C15:0 CoA Isopentadecanoyl-CoA  (cytosol)
   Genes: g.2241.peg.405

9. 12-methyl-tridecanoyl-ACP[acyl-carrier-protein] transferase, EC 2.3.1.180
   12-methyl-tridecanoyl-ACP + Coenzyme A <=> acyl carrier protein + fa1coa,Iso-C14:0 CoA Isotetradecanoyl-CoA  (cytosol)
   Genes: g.2241.peg.405

10. 3-methylbutanoyl-CoA[acyl-carrier-protein] transferase, EC 2.3.1.180
   acyl carrier protein + Isovaleryl-CoA <=> 3-methylbutanoyl-ACP,isovaleryl-ACP + Coenzyme A  (cytosol)
   Genes: g.2241.peg.405

11. hexadecanoyl-ACP[acyl-carrier-protein] transferase, EC 2.3.1.180
   Coenzyme A + Palmitoyl-ACP (n-C16:0ACP) <=> acyl carrier protein + Palmitoyl-CoA (n-C16:0CoA)  (cytosol)
   Genes: g.2241.peg.405

12. stearyl-ACP[acyl-carrier-protein] transferase, EC 2.3.1.180
   Coenzyme A + Octadecanoyl-ACP (n-C18:0ACP) <=> acyl carrier protein + Stearoyl-CoA (n-C18:0CoA)  (cytosol)
   Genes: g.2241.peg.405

13. tetradecanoyl-ACP[acyl-carrier-protein] transferase, EC 2.3.1.180
   Coenzyme A + Myristoyl-ACP (n-C14:0ACP) <=> acyl carrier protein + Tetradecanoyl-CoA (n-C14:0CoA)  (cytosol)
   Genes: g.2241.peg.405

14. myristoyl-1-acylglycerol-3-phosphate O-acyltransferase, EC 2.3.1.51
   1-tetradecanoyl-sn-glycerol 3-phosphate + Tetradecanoyl-CoA (n-C14:0CoA) => Coenzyme A + 1,2-ditetradecanoyl-sn-glycerol 3-phosphate  (cytosol)
   Genes: g.2241.peg.2104

15. CDP-diacylglycerol synthetase (n-C14:0), EC 2.7.7.41
   CTP + proton + 1,2-ditetradecanoyl-sn-glycerol 3-phosphate => CDP-1,2-ditetradecanoylglycerol + Diphosphate  (cytosol)
   Genes: g.2241.peg.318

16. Phosphatidylserine syntase (n-C14:0), EC 2.7.8.8
   CDP-1,2-ditetradecanoylglycerol + L-serine => CMP + proton + phosphatidylserine (ditetradecanoyl, n-C14:0)  (cytosol)
   Genes: g.2241.peg.1106

17. Phosphatidylserine decarboxylase (n-C14:0), EC 4.1.1.65
   proton + phosphatidylserine (ditetradecanoyl, n-C14:0) => carbon dioxide + phosphatidylethanolamine (ditetradecanoyl, n-C14:0)  (cytosol)
   Genes: g.2241.peg.1580

18. stearoyl-1-acylglycerol-3-phosphate O-acyltransferase, EC 2.3.1.51
   1-octadecanoyl-sn-glycerol 3-phosphate + Stearoyl-CoA (n-C18:0CoA) => Coenzyme A + 1,2-dioctadecanoyl-sn-glycerol 3-phosphate  (cytosol)
   Genes: g.2241.peg.2104

19. CDP-diacylglycerol synthetase (n-C18:0), EC 2.7.7.41
   CTP + proton + 1,2-dioctadecanoyl-sn-glycerol 3-phosphate => CDP-1,2-dioctadecanoylglycerol + Diphosphate  (cytosol)
   Genes: g.2241.peg.318

20. Phosphatidylglycerol synthase (n-C18:0), EC 2.7.8.5
   CDP-1,2-dioctadecanoylglycerol + Glycerol 3-phosphate => CMP + proton + Phosphatidylglycerophosphate (dioctadecanoyl, n-C18:0)  (cytosol)

21. phosphatidylglycerol phosphate phosphatase (n-C18:0), EC 3.1.3.27
   Water + Phosphatidylglycerophosphate (dioctadecanoyl, n-C18:0) => Phosphatidylglycerol (dioctadecanoyl, n-C18:0) + hydrogenphosphate  (cytosol)

22. stearoyl-cardiolipin synthase, EC 2.7.8.-
   2 Phosphatidylglycerol (dioctadecanoyl, n-C18:0) <=> cardiolipin (tetraoctadecanoyl, n-C18:0) + Glycerol  (cytosol)
   Genes: g.2241.peg.235 or g.2241.peg.1919

23. myristoyl-cardiolipin synthase, EC 2.7.8.-
   2 Phosphatidylglycerol (ditetradecanoyl, n-C14:0) <=> cardiolipin (tetratetradecanoyl, n-C14:0) + Glycerol  (cytosol)
   Genes: g.2241.peg.1919 or g.2241.peg.235

24. palmitoyl-cardiolipin synthase, EC 2.7.8.-
   2 Phosphatidylglycerol (dihexadecanoyl, n-C16:0) <=> cardiolipin (tetrahexadecanoyl, n-C16:0) + Glycerol  (cytosol)
   Genes: g.2241.peg.1919 or g.2241.peg.235

25. anteisopentadecanoyl-cardiolipin synthase, EC 2.7.8.-
   2 Phosphatidylglycerol (12-methyl-tetradecanoyl, anteiso-C15) <=> cardiolipin (12-methyl-tetradecanoyl, anteiso-C15) + Glycerol  (cytosol)
   Genes: g.2241.peg.235 or g.2241.peg.1919

26. anteisoheptadecanoyl-cardiolipin synthase, EC 2.7.8.-
   2 Phosphatidylglycerol (14-methyl-hexadecanoyl, anteiso-C17) <=> cardiolipin (14-methyl-hexadecanoyl, anteiso-C17) + Glycerol  (cytosol)
   Genes: g.2241.peg.1919 or g.2241.peg.235

27. isotetradecanoyl-cardiolipin synthase, EC 2.7.8.-
   2 Phosphatidylglycerol (12-methyltridecanoyl, iso-C14) <=> cardiolipin (12-methyl-tridecanoyl, iso-C14) + Glycerol  (cytosol)
   Genes: g.2241.peg.1919 or g.2241.peg.235

28. isopentadecanoyl-cardiolipin synthase, EC 2.7.8.-
   2 Phosphatidylglycerol (13-methyltetradecanoyl, iso-C15) <=> cardiolipin (13-methyl-tetradecanoyl, iso-C15) + Glycerol  (cytosol)
   Genes: g.2241.peg.1919 or g.2241.peg.235

29. isohexadecanoyl-cardiolipin synthase, EC 2.7.8.-
   2 Phosphatidylglycerol (14-methylpentadecanoyl, iso-C16) <=> cardiolipin (14-methyl-pentadecanoyl, iso-C16) + Glycerol  (cytosol)
   Genes: g.2241.peg.1919 or g.2241.peg.235

30. isoheptadecanoyl-cardiolipin synthase, EC 2.7.8.-
   2 Phosphatidylglycerol (15-methyl-hexadecanoyl, iso-C17) <=> cardiolipin (15-methyl-hexadecanoyl, iso-C17) + Glycerol  (cytosol)
   Genes: g.2241.peg.235 or g.2241.peg.1919

31. Phosphatidylserine syntase (n-C18:0), EC 2.7.8.8
   CDP-1,2-dioctadecanoylglycerol + L-serine => CMP + proton + phosphatidylserine (dioctadecanoyl, n-C18:0)  (cytosol)
   Genes: g.2241.peg.1106

32. Phosphatidylserine decarboxylase (n-C18:0), EC 4.1.1.65
   proton + phosphatidylserine (dioctadecanoyl, n-C18:0) => carbon dioxide + phosphatidylethanolamine (dioctadecanoyl, n-C18:0)  (cytosol)
   Genes: g.2241.peg.1580

33. palmitoyl-1-acylglycerol-3-phosphate O-acyltransferase, EC 2.3.1.51
   1-hexadecanoyl-sn-glycerol 3-phosphate + Palmitoyl-CoA (n-C16:0CoA) => Coenzyme A + 1,2-dihexadecanoyl-sn-glycerol 3-phosphate  (cytosol)
   Genes: g.2241.peg.2104

34. CDP-diacylglycerol synthetase (n-C16:0), EC 2.7.7.41
   CTP + proton + 1,2-dihexadecanoyl-sn-glycerol 3-phosphate => CDP-1,2-dihexadecanoylglycerol + Diphosphate  (cytosol)
   Genes: g.2241.peg.318

35. Phosphatidylserine syntase (n-C16:0), EC 2.7.8.8
   CDP-1,2-dihexadecanoylglycerol + L-serine => CMP + proton + phosphatidylserine (dihexadecanoyl, n-C16:0)  (cytosol)
   Genes: g.2241.peg.1106

36. Phosphatidylserine decarboxylase (n-C16:0), EC 4.1.1.65
   proton + phosphatidylserine (dihexadecanoyl, n-C16:0) => carbon dioxide + phosphatidylethanolamine (dihexadecanoyl, n-C16:0)  (cytosol)
   Genes: g.2241.peg.1580

37. isotetradecanoyl-1-acylglycerol-3-phosphate O-acyltransferase, EC 2.3.1.51
   1-isotetradecanoyl-sn-glycerol 3-phosphate (12-methyl-tridecanoyl, iso-C14) + fa1coa,Iso-C14:0 CoA Isotetradecanoyl-CoA => Coenzyme A + proton + 1,2-diisotetradecanoyl-sn-glycerol 3-phosphate (12-methyl-tridecanoyl, iso-C14)  (cytosol)
   Genes: g.2241.peg.2104

38. isotetradecanoyl-phosphatidate cytidylyltransferase, EC 2.7.7.41
   CTP + proton + 1,2-diisotetradecanoyl-sn-glycerol 3-phosphate (12-methyl-tridecanoyl, iso-C14) => CDP-1,2-diisotetradecanoylglycerol (12-methyl-tridecanoyl, iso-C14) + Diphosphate  (cytosol)
   Genes: g.2241.peg.318

39. isotetradecanoyl-CDPdiacylglycerol-serine O-phosphatidyltransferase, EC 2.7.8.8
   CDP-1,2-diisotetradecanoylglycerol (12-methyl-tridecanoyl, iso-C14) + L-serine => CMP + proton + Phosphatidylserine (12-methyl-tridecanoyl, iso-C14)  (cytosol)
   Genes: g.2241.peg.1106

40. isotetradecanoyl-phosphatidylserine decarboxylase, EC 4.1.1.65
   proton + Phosphatidylserine (12-methyl-tridecanoyl, iso-C14) => carbon dioxide + Phosphatidylethanolamine (12-methyl-tridecanoyl, iso-C14)  (cytosol)
   Genes: g.2241.peg.1580

41. isopentadecanoyl-1-acylglycerol-3-phosphate O-acyltransferase, EC 2.3.1.51
   1-isopentadecanoyl-sn-glycerol 3-phosphate (13-methyl-tetradecanoyl, iso-C15) + fa3coa,Iso-C15:0 CoA Isopentadecanoyl-CoA => Coenzyme A + proton + 1,2-diisopentadecanoyl-sn-glycerol 3-phosphate (13-methyl-tetradecanoyl, iso-C15)  (cytosol)
   Genes: g.2241.peg.2104

42. isopentadecanoyl-phosphatidate cytidylyltransferase, EC 2.7.7.41
   CTP + proton + 1,2-diisopentadecanoyl-sn-glycerol 3-phosphate (13-methyl-tetradecanoyl, iso-C15) => CDP-1,2-diisopentadecanoylglycerol (13-methyl-tetradecanoyl, iso-C15) + Diphosphate  (cytosol)
   Genes: g.2241.peg.318

43. isopentadecanoyl-CDPdiacylglycerol-serine O-phosphatidyltransferase, EC 2.7.8.8
   CDP-1,2-diisopentadecanoylglycerol (13-methyl-tetradecanoyl, iso-C15) + L-serine => CMP + proton + Phosphatidylserine (13-methyl-tetradecanoyl, iso-C15)  (cytosol)
   Genes: g.2241.peg.1106

44. isopentadecanoyl-phosphatidylserine decarboxylase, EC 4.1.1.65
   proton + Phosphatidylserine (13-methyl-tetradecanoyl, iso-C15) => carbon dioxide + Phosphatidylethanolamine (13-methyl-tetradecanoyl, iso-C15)  (cytosol)
   Genes: g.2241.peg.1580

45. isoheptadecanoyl-1-acylglycerol-3-phosphate O-acyltransferase, EC 2.3.1.51
   1-isoheptadecanoyl-sn-glycerol 3-phosphate (15-methyl-hexadecanoyl, iso-C17) + fa11coa, Iso-C17:0 CoA Isoheptadecanoyl-CoA => Coenzyme A + 1,2-diisoheptadecanoyl-sn-glycerol 3-phosphate (15-methyl-hexadecanoyl, iso-C17)  (cytosol)
   Genes: g.2241.peg.2104

46. isoheptadecanoyl-phosphatidate cytidylyltransferase, EC 2.7.7.41
   CTP + proton + 1,2-diisoheptadecanoyl-sn-glycerol 3-phosphate (15-methyl-hexadecanoyl, iso-C17) => CDP-1,2-diisoheptadecanoylglycerol (15-methyl-hexadecanoyl, iso-C17) + Diphosphate  (cytosol)
   Genes: g.2241.peg.318

47. isoheptadecanoyl-CDPdiacylglycerolsn-glycerol-3-phosphate 3-phosphatidyltransferase, EC 2.7.8.5
   CDP-1,2-diisoheptadecanoylglycerol (15-methyl-hexadecanoyl, iso-C17) + Glycerol 3-phosphate => CMP + proton + Phosphatidylglycerophosphate (15-methyl-hexadecanoyl, iso-C17)  (cytosol)
   Genes: Unknown

48. isoheptadecanoyl-Phosphatidylglycerophosphate phosphohydrolase, EC 3.1.3.27
   Water + Phosphatidylglycerophosphate (15-methyl-hexadecanoyl, iso-C17) => Phosphatidylglycerol (15-methyl-hexadecanoyl, iso-C17) + hydrogenphosphate  (cytosol)
   Genes: Unknown

49. isoheptadecanoyl-CDPdiacylglycerol-serine O-phosphatidyltransferase, EC 2.7.8.8
   CDP-1,2-diisoheptadecanoylglycerol (15-methyl-hexadecanoyl, iso-C17) + L-serine => CMP + proton + Phosphatidylserine (15-methyl-hexadecanoyl, iso-C17)  (cytosol)
   Genes: g.2241.peg.1106

50. isoheptadecanoyl-phosphatidylserine decarboxylase, EC 4.1.1.65
   proton + Phosphatidylserine (15-methyl-hexadecanoyl, iso-C17) => carbon dioxide + Phosphatidylethanolamine (15-methyl-hexadecanoyl, iso-C17)  (cytosol)
   Genes: g.2241.peg.1580

51. isoheptadecanoyl-glycerol-3-phosphate O-acyltransferase, EC 2.3.1.15
   Glycerol 3-phosphate + fa11coa, Iso-C17:0 CoA Isoheptadecanoyl-CoA => 1-isoheptadecanoyl-sn-glycerol 3-phosphate (15-methyl-hexadecanoyl, iso-C17) + Coenzyme A  (cytosol)
   Genes: Unknown

52. isohexadecanoyl-1-acylglycerol-3-phosphate O-acyltransferase, EC 2.3.1.51
   1-isohexadecanoyl-sn-glycerol 3-phosphate (14-methyl-pentadecanoyl, iso-C16) + fa6coa,Iso-C16:0 CoA Isohexadecanoyl-CoA => Coenzyme A + proton + 1,2-diisohexadecanoyl-sn-glycerol 3-phosphate (14-methyl-pentadecanoyl, iso-C16)  (cytosol)
   Genes: g.2241.peg.2104

53. isohexadecanoyl-phosphatidate cytidylyltransferase, EC 2.7.7.41
   CTP + proton + 1,2-diisohexadecanoyl-sn-glycerol 3-phosphate (14-methyl-pentadecanoyl, iso-C16) => CDP-1,2-diisohexadecanoylglycerol (14-methyl-pentadecanoyl, iso-C16) + Diphosphate  (cytosol)
   Genes: g.2241.peg.318

54. isohexadecanoyl-CDPdiacylglycerol-serine O-phosphatidyltransferase, EC 2.7.8.8
   CDP-1,2-diisohexadecanoylglycerol (14-methyl-pentadecanoyl, iso-C16) + L-serine => CMP + proton + Phosphatidylserine (14-methyl-pentadecanoyl, iso-C16)  (cytosol)
   Genes: g.2241.peg.1106

55. isohexadecanoyl-phosphatidylserine decarboxylase, EC 4.1.1.65
   proton + Phosphatidylserine (14-methyl-pentadecanoyl, iso-C16) => carbon dioxide + Phosphatidylethanolamine (14-methyl-pentadecanoyl, iso-C16)  (cytosol)
   Genes: g.2241.peg.1580

56. anteisopentadecanoyl-1-acylglycerol-3-phosphate O-acyltransferase, EC 2.3.1.51
   1-anteisopentadecanoyl-sn-glycerol 3-phosphate (12-methyl-tetradecanoyl, anteiso-C15) + fa4coa,Anteiso-C15:0 CoA Anteisopentadecanoyl-CoA => Coenzyme A + proton + 1,2-dianteisopentadecanoyl-sn-glycerol 3-phosphate (12-methyl-tetradecanoyl, anteiso-C15)  (cytosol)
   Genes: g.2241.peg.2104

57. anteisopentadecanoyl-phosphatidate cytidylyltransferase, EC 2.7.7.41
   CTP + proton + 1,2-dianteisopentadecanoyl-sn-glycerol 3-phosphate (12-methyl-tetradecanoyl, anteiso-C15) => CDP-1,2-dianteisopentadecanoylglycerol (12-methyl-tetradecanoyl, anteiso-C15) + Diphosphate  (cytosol)
   Genes: g.2241.peg.318

58. anteisopentadecanoyl-CDPdiacylglycerol-serine O-phosphatidyltransferase, EC 2.7.8.8
   CDP-1,2-dianteisopentadecanoylglycerol (12-methyl-tetradecanoyl, anteiso-C15) + L-serine => CMP + proton + Phosphatidylserine (12-methyl-tetradecanoyl, anteiso-C15)  (cytosol)
   Genes: g.2241.peg.1106

59. anteisopentadecanoyl-phosphatidylserine decarboxylase, EC 4.1.1.65
   proton + Phosphatidylserine (12-methyl-tetradecanoyl, anteiso-C15) => carbon dioxide + Phosphatidylethanolamine (12-methyl-tetradecanoyl, anteiso-C15)  (cytosol)
   Genes: g.2241.peg.1580

60. anteisoheptadecanoyl-1-acylglycerol-3-phosphate O-acyltransferase, EC 2.3.1.51
   1-anteisoheptadecanoyl-sn-glycerol 3-phosphate (14-methyl-hexadecanoyl, anteiso-C17) + fa12coa,Anteiso-C17:0 CoA Anteisoheptadecanoyl-CoA => Coenzyme A + 1,2-dianteisoheptadecanoyl-sn-glycerol 3-phosphate (14-methyl-hexadecanoyl, anteiso-C17)  (cytosol)
   Genes: g.2241.peg.2104

61. anteisoheptadecanoyl-phosphatidate cytidylyltransferase, EC 2.7.7.41
   CTP + proton + 1,2-dianteisoheptadecanoyl-sn-glycerol 3-phosphate (14-methyl-hexadecanoyl, anteiso-C17) => CDP-1,2-dianteisoheptadecanoylglycerol (14-methyl-hexadecanoyl, anteiso-C17) + Diphosphate  (cytosol)
   Genes: g.2241.peg.318

62. anteisoheptadecanoyl-CDPdiacylglycerolsn-glycerol-3-phosphate 3-phosphatidyltransferase, EC 2.7.8.5
   CDP-1,2-dianteisoheptadecanoylglycerol (14-methyl-hexadecanoyl, anteiso-C17) + Glycerol 3-phosphate => CMP + proton + Phosphatidylglycerophosphate (14-methyl-hexadecanoyl, anteiso-C17)  (cytosol)
   Genes: Unknown

63. anteisoheptadecanoyl-Phosphatidylglycerophosphate phosphohydrolase, EC 3.1.3.27
   Water + Phosphatidylglycerophosphate (14-methyl-hexadecanoyl, anteiso-C17) => Phosphatidylglycerol (14-methyl-hexadecanoyl, anteiso-C17) + hydrogenphosphate  (cytosol)
   Genes: Unknown

64. anteisoheptadecanoyl-CDPdiacylglycerol-serine O-phosphatidyltransferase, EC 2.7.8.8
   CDP-1,2-dianteisoheptadecanoylglycerol (14-methyl-hexadecanoyl, anteiso-C17) + L-serine => CMP + proton + Phosphatidylserine (14-methyl-hexadecanoyl, anteiso-C17)  (cytosol)
   Genes: g.2241.peg.1106

65. anteisoheptadecanoyl-phosphatidylserine decarboxylase, EC 4.1.1.65
   proton + Phosphatidylserine (14-methyl-hexadecanoyl, anteiso-C17) => carbon dioxide + Phosphatidylethanolamine (14-methyl-hexadecanoyl, anteiso-C17)  (cytosol)
   Genes: g.2241.peg.1580

66. anteisoheptadecanoyl-glycerol-3-phosphate O-acyltransferase, EC 2.3.1.15
   fa12coa,Anteiso-C17:0 CoA Anteisoheptadecanoyl-CoA + Glycerol 3-phosphate => 1-anteisoheptadecanoyl-sn-glycerol 3-phosphate (14-methyl-hexadecanoyl, anteiso-C17) + Coenzyme A  (cytosol)
   Genes: Unknown

67. CDP-diacylglycerol synthetase (n-C12:0), EC 2.7.7.41
   CTP + proton + 1,2-didodecanoyl-sn-glycerol 3-phosphate => CDP-1,2-didodecanoylglycerol + Diphosphate  (cytosol)
   Genes: g.2241.peg.318

68. Phosphatidylserine syntase (n-C12:0), EC 2.7.8.8
   CDP-1,2-didodecanoylglycerol + L-serine => CMP + proton + phosphatidylserine (didodecanoyl, n-C12:0)  (cytosol)
   Genes: g.2241.peg.1106

69. Phosphatidylserine decarboxylase (n-C12:0), EC 4.1.1.65
   proton + phosphatidylserine (didodecanoyl, n-C12:0) => carbon dioxide + phosphatidylethanolamine (didodecanoyl, n-C12:0)  (cytosol)
   Genes: g.2241.peg.1580

70. 1-tetradec-7-enoyl-sn-glycerol 3-phosphate O-acyltransferase (n-C14:1), EC 2.3.1.51
   1-tetradec-7-enoyl-sn-glycerol 3-phosphate + cis-tetradec-7-enoyl-[acyl-carrier protein] (n-C14:1) => acyl carrier protein + 1,2-ditetradec-7-enoyl-sn-glycerol 3-phosphate  (cytosol)
   Genes: g.2241.peg.2104

71. CDP-diacylglycerol synthetase (n-C14:1), EC 2.7.7.41
   CTP + proton + 1,2-ditetradec-7-enoyl-sn-glycerol 3-phosphate => CDP-1,2-ditetradec-7-enoylglycerol + Diphosphate  (cytosol)
   Genes: g.2241.peg.318

72. Phosphatidylserine syntase (n-C14:1), EC 2.7.8.8
   CDP-1,2-ditetradec-7-enoylglycerol + L-serine => CMP + proton + phosphatidylserine (ditetradec-7-enoyl, n-C14:1)  (cytosol)
   Genes: g.2241.peg.1106

73. Phosphatidylserine decarboxylase (n-C14:1), EC 4.1.1.65
   proton + phosphatidylserine (ditetradec-7-enoyl, n-C14:1) => carbon dioxide + phosphatidylethanolamine (ditetradec-7-enoyl, n-C14:1)  (cytosol)
   Genes: g.2241.peg.1580

74. 1-hexadecanoyl-sn-glycerol 3-phosphate O-acyltransferase (n-C16:0), EC 2.3.1.51
   1-hexadecanoyl-sn-glycerol 3-phosphate + Palmitoyl-ACP (n-C16:0ACP) => acyl carrier protein + 1,2-dihexadecanoyl-sn-glycerol 3-phosphate  (cytosol)
   Genes: g.2241.peg.2104

75. 1-hexadec-7-enoyl-sn-glycerol 3-phosphate O-acyltransferase (n-C16:1), EC 2.3.1.51
   1-hexadec-9-enoyl-sn-glycerol 3-phosphate + cis-hexadec-9-enoyl-[acyl-carrier protein] (n-C16:1) => acyl carrier protein + 1,2-dihexadec-9-enoyl-sn-glycerol 3-phosphate  (cytosol)
   Genes: g.2241.peg.2104

76. CDP-diacylglycerol synthetase (n-C16:1), EC 2.7.7.41
   CTP + proton + 1,2-dihexadec-9-enoyl-sn-glycerol 3-phosphate => CDP-1,2-dihexadec-9-enoylglycerol + Diphosphate  (cytosol)
   Genes: g.2241.peg.318

77. Phosphatidylserine syntase (n-C16:1), EC 2.7.8.8
   CDP-1,2-dihexadec-9-enoylglycerol + L-serine => CMP + proton + phosphatidylserine (dihexadec-9-enoyl, n-C16:1)  (cytosol)
   Genes: g.2241.peg.1106

78. Phosphatidylserine decarboxylase (n-C16:1), EC 4.1.1.65
   proton + phosphatidylserine (dihexadec-9-enoyl, n-C16:1) => carbon dioxide + phosphatidylethanolamine (dihexadec-9enoyl, n-C16:1)  (cytosol)
   Genes: g.2241.peg.1580

79. 1-octadec-7-enoyl-sn-glycerol 3-phosphate O-acyltransferase (n-C18:1), EC 2.3.1.51
   1-octadec-11-enoyl-sn-glycerol 3-phosphate + cis-octadec-11-enoyl-[acyl-carrier protein] (n-C18:1) => acyl carrier protein + 1,2-dioctadec-11-enoyl-sn-glycerol 3-phosphate  (cytosol)
   Genes: g.2241.peg.2104

80. CDP-diacylglycerol synthetase (n-C18:1), EC 2.7.7.41
   CTP + proton + 1,2-dioctadec-11-enoyl-sn-glycerol 3-phosphate => CDP-1,2-dioctadec-11-enoylglycerol + Diphosphate  (cytosol)
   Genes: g.2241.peg.318

81. Phosphatidylserine syntase (n-C18:1), EC 2.7.8.8
   CDP-1,2-dioctadec-11-enoylglycerol + L-serine => CMP + proton + phosphatidylserine (dioctadec-11-enoyl, n-C18:1)  (cytosol)
   Genes: g.2241.peg.1106

82. Phosphatidylserine decarboxylase (n-C18:1), EC 4.1.1.65
   proton + phosphatidylserine (dioctadec-11-enoyl, n-C18:1) => carbon dioxide + phosphatidylethanolamine (dioctadec-11-enoyl, n-C18:1)  (cytosol)
   Genes: g.2241.peg.1580

83. glycerol-3-phosphate acyltransferase (C14:0), EC 2.3.1.15
   Glycerol 3-phosphate + Myristoyl-ACP (n-C14:0ACP) => 1-tetradecanoyl-sn-glycerol 3-phosphate + acyl carrier protein  (cytosol)

84. 1-tetradecanoyl-sn-glycerol 3-phosphate O-acyltransferase (n-C14:0), EC 2.3.1.51
   1-tetradecanoyl-sn-glycerol 3-phosphate + Myristoyl-ACP (n-C14:0ACP) => acyl carrier protein + 1,2-ditetradecanoyl-sn-glycerol 3-phosphate  (cytosol)
   Genes: g.2241.peg.2104

85. glycerol-3-phosphate acyltransferase (C18:0), EC 2.3.1.15
   Glycerol 3-phosphate + Octadecanoyl-ACP (n-C18:0ACP) => 1-octadecanoyl-sn-glycerol 3-phosphate + acyl carrier protein  (cytosol)

86. 1-octadecanoyl-sn-glycerol 3-phosphate O-acyltransferase (n-C18:0), EC 2.3.1.51
   1-octadecanoyl-sn-glycerol 3-phosphate + Octadecanoyl-ACP (n-C18:0ACP) => acyl carrier protein + 1,2-dioctadecanoyl-sn-glycerol 3-phosphate  (cytosol)
   Genes: g.2241.peg.2104

87. glycerol-3-phosphate dehydrogenase (NAD), EC 1.1.1.94
   Glycerol 3-phosphate + Nicotinamide adenine dinucleotide <=> Dihydroxyacetone phosphate + proton + Nicotinamide adenine dinucleotide - reduced  (cytosol)
   Genes: g.2241.peg.199 or g.2241.peg.199

88. phosphoethanolamine cytidyltransferase, EC 2.7.7.14
   CTP + O-phosphonatoethanaminium(1-) + proton => CDP-ethanolamine(1-) + Diphosphate  (cytosol)
   Genes: g.2241.peg.1248

Genes: g.2241.peg.405, g.2241.peg.2104, g.2241.peg.1919, g.2241.peg.235, g.2241.peg.318, Unknown, g.2241.peg.199, g.2241.peg.1248, g.2241.peg.1580, g.2241.peg.1106